Reactions with no subsystem in Staphylococcus aureus M1255
Subsystem of AGORA2 Staphylococcus aureus M1255, a genome-scale metabolic model of Staphylococcus aureus M1255, version 2.01. It holds 13 reactions and 19 genes.

reaction | equation | compartment | EC | gene rule | PMID
ATPS4: ATP synthase (four protons for one ATP) | ADP [cytosol] + 4 H+ [extracellular space] + phosphate [cytosol] -> ATP [cytosol] + H2O [cytosol] + 3 H+ [cytosol] | several | 3.6.3.14 | U7G_RS14475 and U7G_RS14465 and U7G_RS14455 and U7G_RS14470 and unknown genes and U7G_RS14460 | -
CYTBD: cytochrome oxidase bd (ubiquinol-8: 2 protons) | 2 H+ [cytosol] + 0.5 O2 [cytosol] + Ubiquinol-8 [cytosol] -> H2O [cytosol] + 2 H+ [extracellular space] + Ubiquinone-8 [cytosol] | several | 1.10.3.14 | 1158481.3.967.peg or 1158481.3.968.peg | -
HYD1: hydrogenase (ubiquinone-8: 2 protons) | Hydrogen [cytosol] + 2 H+ [cytosol] + Ubiquinone-8 [cytosol] -> 2 H+ [extracellular space] + Ubiquinol-8 [cytosol] | several | 1.12.99.6 | unknown genes and U7G_RS08285 and unknown genes | -
NADH5: NADH dehydrogenase (ubiquinone-8 ) | H+ + NADH + Ubiquinone-8 -> NAD+ + Ubiquinol-8 | cytosol | 1.6.5.3 | (U7G_RS07540 or U7G_RS07555) or U7G_RS05080 | -
NO3R1: Nitrate reductase (Ubiquinol-8) | 2 H+ [cytosol] + Nitrate [cytosol] + Ubiquinol-8 [cytosol] -> H2O [cytosol] + 2 H+ [extracellular space] + Nitrite [cytosol] + Ubiquinone-8 [cytosol] | several | 1.7.99.4 | 1158481.3.2381_3.peg or 1158481.3.2382_4.peg or 1158481.3.2383_2.peg or 1158481.3.2384_1.peg | -
CYOmq: Cytochrome oxidase, proton pump (Menaquinol) | 4 H+ [cytosol] + Menaquinol 8 [cytosol] + 0.5 O2 [cytosol] -> H2O [cytosol] + 4 H+ [extracellular space] + Menaquinone 8 [cytosol] | several | 1.10.3.12 | 1158481.3.940_10.peg or 1158481.3.941_9.peg or 1158481.3.942_11.peg or 1158481.3.943_12.peg | -
NADH10: NADH dehydrogenase (menaquinone-8 & 0 protons) | H+ + Menaquinone 8 + NADH -> Menaquinol 8 + NAD+ | cytosol | 1.6.5.3 | (U7G_RS07540 or U7G_RS07555) or U7G_RS05080 | -
CYTBD2: cytochrome oxidase bd (menaquinol-8: 2 protons) | 2 H+ [cytosol] + Menaquinol 8 [cytosol] + 0.5 O2 [cytosol] -> H2O [cytosol] + 2 H+ [extracellular space] + Menaquinone 8 [cytosol] | several | 1.10.3.12 | 1158481.3.967.peg or 1158481.3.968.peg | -
bio1 | 0.0079397 10-Formyltetrahydrofolate + 0.0079397 2-Demethylmenaquinone 8 + 0.0079397 5-Methyltetrahydrofolate + 0.0079397 acyl carrier protein + 0.0018061 Peptidoglycan polymer (n subunits) + 0.0079397 Adenosylcobalamin + 0.0018061 Anteisoheptadecanoyllipoteichoic acid (n=24), linked, unsubstituted + 0.0018061 Anteisoheptadecanoyllipoteichoic acid (n=24), linked, N-acetyl-D-glucosamine + 0.0018061 Anteisoheptadecanoyllipoteichoic acid (n=24), linked, D-alanine substituted + 0.0018061 Anteisoheptadecanoyllipoteichoic acid (n=24), linked, glucose substituted + 0.26756 L-alanine + 0.0079397 S-Adenosyl-L-methionine + 0.1934 L-arginine + 0.14833 L-asparagine + 0.14833 L-aspartate + 41.2914 ATP + 0.0079397 calcium(2+) + 0.0079397 Chloride + 0.0085871 cardiolipin (tetraoctadecanoyl, n-C18:0) + 0.0085871 cardiolipin (14-methyl-hexadecanoyl, anteiso-C17) + 0.0085871 cardiolipin (15-methyl-hexadecanoyl, iso-C17) + 0.0079397 CoA + 0.0079397 Co2+ + 0.026124 CTP + 0.0079397 Cu2+ + 0.056954 L-cysteine + 0.017981 dATP + 0.0088966 dCTP + 0.0088966 dGTP + DNA replication + 0.017981 dTTP + 0.0079397 FAD + 0.0079397 Fe2+ + 0.0079397 Fe3+ + 0.261 L-glutamine + 0.261 L-glutamate + 0.40933 Glycine + 0.0018061 glycerol teichoic acid (n=45), linked, unsubstituted + 0.0018061 glycerol teichoic acid (n=45), linked, D-ala substituted + 0.0018061 glycerol teichoic acid (n=45), linked, glucose substituted + 0.0079397 Reduced glutathione + 0.042403 GTP + 41.257 H+ + 0.081948 L-histidine + 0.0018061 Isoheptadecanoyllipoteichoic acid (n=24), linked, unsubstituted + 0.0018061 Isoheptadecanoyllipoteichoic acid (n=24), linked, N-acetyl-D-glucosamine + 0.0018061 Isoheptadecanoyllipoteichoic acid (n=24), linked, D-alanine substituted + 0.0018061 Isoheptadecanoyllipoteichoic acid (n=24), linked, glucose substituted + 0.27043 L-isoleucine + 0.0079397 potassium + 0.34746 L-leucine + 0.3237 L-lysine + 0.1135 L-methionine + 0.0079397 magnesium + 0.0079397 Mn2+ + 0.0079397 Menaquinone 8 + 0.0079397 NAD+ + 0.0079397 NADP+ + 0.0085871 phosphatidylethanolamine (dioctadecanoyl, n-C18:0) + 0.0085871 Phosphatidylethanolamine (14-methyl-hexadecanoyl, anteiso-C17) + 0.0085871 Phosphatidylethanolamine (15-methyl-hexadecanoyl, iso-C17) + 0.0085871 Phosphatidylglycerol (dioctadecanoyl, n-C18:0) + 0.0085871 Phosphatidylglycerol (14-methyl-hexadecanoyl, anteiso-C17) + 0.0085871 Phosphatidylglycerol (15-methyl-hexadecanoyl, iso-C17) + 0.17619 L-phenylalanine + 0.0079397 Protoheme + 0.16103 L-proline + Protein biosynthesis + 0.0079397 Putrescine + 0.0079397 Pyridoxal 5-phosphate + 0.0079397 Ubiquinone-8 + 0.0079397 Riboflavin + RNA transcription + 0.21675 L-serine + 0.0079397 Siroheme + 0.0079397 sulfate + 0.0079397 Spermidine + 0.0018061 Stearoyllipoteichoic acid (n=24), linked, unsubstituted + 0.0018061 Stearoyllipoteichoic acid (n=24), linked, N-acetyl-D-glucosamine + 0.0018061 Stearoyllipoteichoic acid (n=24), linked, D-alanine substituted + 0.0018061 Stearoyllipoteichoic acid (n=24), linked, glucose substituted + 0.0018061 minor teichoic acid (acetylgalactosamine glucose phosphate, n=30) + 0.001806 teichuronic acid (GlcA + GalNac, 45 repeating unit) + 0.0079397 5,6,7,8-Tetrahydrofolate + 0.0079397 Thiamine diphosphate + 0.18684 L-threonine + 0.054496 L-tryptophan + 0.11104 L-tyrosine + 0.0018061 Undecaprenyl diphosphate + 0.001806 UDP-D-glucuronate + 0.028225 UTP + 0.30772 L-valine + 0.0079397 Zinc -> 0.0072242 Peptidoglycan polymer (n-1 subunits) + 41.257 ADP + 0.0079397 apoprotein + Produced biomass + 0.0079397 Cobinamide + 0.0079397 5,6-Dimethylbenzimidazole + 45.354 H2O + 41.2491 phosphate + 0.1849 Diphosphate | cytosol | - | - | -
NO3R2: Nitrate reductase (Menaquinol-8) | 2 H+ [cytosol] + Menaquinol 8 [cytosol] + Nitrate [cytosol] -> H2O [cytosol] + 2 H+ [extracellular space] + Menaquinone 8 [cytosol] + Nitrite [cytosol] | several | 1.7.99.4 | 1158481.3.2381_3.peg or 1158481.3.2382_4.peg or 1158481.3.2383_2.peg or 1158481.3.2384_1.peg | -
TMAOR1: Trimethylamine N-oxide reductase (menaquinol 8) | H+ + Menaquinol 8 + Trimethylamine N-oxide -> H2O + Menaquinone 8 + trimethylamine | cytosol | 1.6.6.9 | - | -
NADH9: NADH dehydrogenase (demethylmenaquinone-8 & 0 protons) | 2-Demethylmenaquinone 8 + H+ + NADH -> 2-Demethylmenaquinol 8 + NAD+ | cytosol | 1.6.5.3 | (U7G_RS07555 or U7G_RS07540) or U7G_RS05080 | -
TMAOR2: Trimethylamine N-oxide reductase (demethylmenaquinol 8) | 2-Demethylmenaquinol 8 + H+ + Trimethylamine N-oxide -> 2-Demethylmenaquinone 8 + H2O + trimethylamine | cytosol | 1.6.6.9 | - | -

Genes: U7G_RS14475, U7G_RS14465, U7G_RS14455, U7G_RS14470, U7G_RS14460, 1158481.3.940_10.peg, 1158481.3.941_9.peg, 1158481.3.942_11.peg, 1158481.3.943_12.peg, 1158481.3.967.peg, 1158481.3.968.peg, U7G_RS08285, U7G_RS07540, U7G_RS07555, U7G_RS05080, 1158481.3.2381_3.peg, 1158481.3.2382_4.peg, 1158481.3.2383_2.peg, 1158481.3.2384_1.peg